Transport [c, vm] in Saccharomyces cerevisiae S288C
Subsystem of Model Exported from COBRA Toolbox (hongzhonglu/yeast_GEM_multi_omics_analysis), a genome-scale metabolic model of Saccharomyces cerevisiae S288C. It holds 13 reactions.

reaction | equation | compartment | EC | gene rule | PMID
H2O transport, cytoplasm-vacuolar membrane | H2O (s_0803) <-> H2O (s_2976) | cytoplasm | - | - | -
H+ transport, cytoplasm-vacuolar membrane | H+ (s_0794) <-> H+ (s_3164) | cytoplasm | - | - | -
ATP transport, cytoplasm-vacuolar membrane | ATP (s_0434) <-> ATP (s_3341) | cytoplasm | - | - | -
ADP transport, cytoplasm-vacuolar membrane | ADP (s_0394) <-> ADP (s_3342) | cytoplasm | - | - | -
carbon dioxide transport, cytoplasm-vacuolar membrane | CO2 (s_0456) <-> CO2 (s_3165) | cytoplasm | - | - | -
1-phosphatidyl-1D-myo-inositol 3,5-bisphosphate (1-16:0, 2-16:1) transport, vacuolar membrane-cytoplasm | 1-phosphatidyl-1D-myo-inositol 3,5-bisphosphate (1-16:0, 2-16:1) (s_3416) <-> 1-phosphatidyl-1D-myo-inositol 3,5-bisphosphate (1-16:0, 2-16:1) (s_3600) | cytoplasm | - | - | -
1-phosphatidyl-1D-myo-inositol 3,5-bisphosphate (1-16:1, 2-16:1) transport, vacuolar membrane-cytoplasm | 1-phosphatidyl-1D-myo-inositol 3,5-bisphosphate (1-16:1, 2-16:1) (s_3417) <-> 1-phosphatidyl-1D-myo-inositol 3,5-bisphosphate (1-16:1, 2-16:1) (s_3601) | cytoplasm | - | - | -
1-phosphatidyl-1D-myo-inositol 3,5-bisphosphate (1-18:0, 2-16:1) transport, vacuolar membrane-cytoplasm | 1-phosphatidyl-1D-myo-inositol 3,5-bisphosphate (1-18:0, 2-16:1) (s_3418) <-> 1-phosphatidyl-1D-myo-inositol 3,5-bisphosphate (1-18:0, 2-16:1) (s_3602) | cytoplasm | - | - | -
1-phosphatidyl-1D-myo-inositol 3,5-bisphosphate (1-18:1, 2-16:1) transport, vacuolar membrane-cytoplasm | 1-phosphatidyl-1D-myo-inositol 3,5-bisphosphate (1-18:1, 2-16:1) (s_3419) <-> 1-phosphatidyl-1D-myo-inositol 3,5-bisphosphate (1-18:1, 2-16:1) (s_3603) | cytoplasm | - | - | -
1-phosphatidyl-1D-myo-inositol 3,5-bisphosphate (1-16:0, 2-18:1) transport, vacuolar membrane-cytoplasm | 1-phosphatidyl-1D-myo-inositol 3,5-bisphosphate (1-16:0, 2-18:1) (s_3420) <-> 1-phosphatidyl-1D-myo-inositol 3,5-bisphosphate (1-16:0, 2-18:1) (s_3604) | cytoplasm | - | - | -
1-phosphatidyl-1D-myo-inositol 3,5-bisphosphate (1-16:1, 2-18:1) transport, vacuolar membrane-cytoplasm | 1-phosphatidyl-1D-myo-inositol 3,5-bisphosphate (1-16:1, 2-18:1) (s_3421) <-> 1-phosphatidyl-1D-myo-inositol 3,5-bisphosphate (1-16:1, 2-18:1) (s_3605) | cytoplasm | - | - | -
1-phosphatidyl-1D-myo-inositol 3,5-bisphosphate (1-18:0, 2-18:1) transport, vacuolar membrane-cytoplasm | 1-phosphatidyl-1D-myo-inositol 3,5-bisphosphate (1-18:0, 2-18:1) (s_3422) <-> 1-phosphatidyl-1D-myo-inositol 3,5-bisphosphate (1-18:0, 2-18:1) (s_3606) | cytoplasm | - | - | -
1-phosphatidyl-1D-myo-inositol 3,5-bisphosphate (1-18:1, 2-18:1) transport, vacuolar membrane-cytoplasm | 1-phosphatidyl-1D-myo-inositol 3,5-bisphosphate (1-18:1, 2-18:1) (s_3423) <-> 1-phosphatidyl-1D-myo-inositol 3,5-bisphosphate (1-18:1, 2-18:1) (s_3607) | cytoplasm | - | - | -